Riboflavin metabolism in Blochmannia endosymbiont of Polyrhachis (Hedomyrma) turneri
Subsystem of KBase model GCF_000973505.1, a genome-scale metabolic model of Blochmannia endosymbiont of Polyrhachis (Hedomyrma) turneri. It holds 9 reactions and 1 gene.
The model file names no subsystems; reactions are grouped by the subsystem or pathway that their identifiers have in BiGG, VMH, KEGG or MetaCyc, so a group may be only a fragment of its pathway.

reaction | equation | compartment | EC | gene rule | PMID
GTP 7,8-8,9-dihydrolase (diphosphate-forming) | 3 H2O + GTP → PPi + Formate + 3 H+ + 2,5-Diamino-6-(5'-phosphoribosylamino)-4-pyrimidineone | cytosol | 3.5.4.25 | - | -
2,5-Diamino-6-hydroxy-4-(5-phosphoribosylamino)-pyrimidine 2-aminohydrolase | H2O + H+ + 2,5-Diamino-6-(5'-phosphoribosylamino)-4-pyrimidineone → NH3 + 5-Amino-6--5-phosphoribosylaminouracil | cytosol | 3.5.4.26 | - | -
5-amino-6-(5-phosphoribitylamino)uracil:NADP+ 1'-oxidoreductase | NADPH + H+ + 5-Amino-6--5-phosphoribosylaminouracil → NADP + 5-Amino-6--5-phosphoribitylaminouracil | cytosol | 1.1.1.193 | - | -
pyrimidine phosphatase | H2O + 5-Amino-6--5-phosphoribitylaminouracil → Phosphate + 4--1-D-Ribitylamino-5-aminouracil | cytosol | 3.1.3.-, 3.1.3.104 | - | -
5-amino-6-(D-ribitylamino)uracil butanedionetransferase | 4--1-D-Ribitylamino-5-aminouracil + 3-4-dihydroxy-2-butanone4-phosphate → 2 H2O + Phosphate + H+ + 6-7-Dimethyl-8--1-D-ribityllumazine | cytosol | 2.5.1.78 | - | -
6,7-Dimethyl-8-(1-D-ribityl)lumazine:6,7-dimethyl-8-(1-D-ribityl)lumazine 2,3-butanediyltransferase | H+ + 2 6-7-Dimethyl-8--1-D-ribityllumazine → Riboflavin + 4--1-D-Ribitylamino-5-aminouracil | cytosol | 2.5.1.9 | - | -
ATP:riboflavin 5'-phosphotransferase | ATP + Riboflavin ⇌ ADP + FMN + H+ | cytosol | 2.7.1.26 | BTURN675_RS00545 | -
ATP:FMN adenylyltransferase | ATP + FMN → PPi + FAD | cytosol | 2.7.7.2 | BTURN675_RS00545 | -
D-ribulose 5-phosphate formate-lyase (L-3,4-dihydroxybutan-2-one 4-phosphate-forming) | D-Ribulose5-phosphate → Formate + H+ + 3-4-dihydroxy-2-butanone4-phosphate | cytosol | 4.1.99.12 | - | -